Glycine, serine, alanine, and threonine metabolism in Lactobacillus fermentum ATCC 14931
Subsystem of AGORA 1.03 Lactobacillus fermentum ATCC 14931, a genome-scale metabolic model of Lactobacillus fermentum ATCC 14931. It holds 14 reactions and 15 genes.

1. L-2-amino-3-oxobutanoate decarboxylation (spontaneous) (AOBUTDs), EC 1.1.1.381
   L-2-amino-3-oxobutanoic acid + proton -> ammonioacetone + carbon dioxide  (cytosol)

2. aspartate kinase, irreversible (ASPKi)
   L-aspartate(1-) + ATP -> 4-Phospho-L-aspartate + ADP  (cytosol)
   Genes: 525325.3.peg.1154

3. aspartate-semialdehyde dehydrogenase (ASAD), EC 1.2.1.11
   L-Aspartate 4-semialdehyde + Nicotinamide adenine dinucleotide phosphate + hydrogenphosphate <-> 4-Phospho-L-aspartate + proton + Nicotinamide adenine dinucleotide phosphate - reduced  (cytosol)
   Genes: 525325.3.peg.1147

4. homoserine dehydrogenase (NADH) (HSDx)
   L-homoserine + Nicotinamide adenine dinucleotide <-> L-Aspartate 4-semialdehyde + proton + Nicotinamide adenine dinucleotide - reduced  (cytosol)
   Genes: 525325.3.peg.1204 or 525325.3.peg.440

5. homoserine dehydrogenase (NADPH) (HSDy), EC 1.1.1.3
   L-homoserine + Nicotinamide adenine dinucleotide phosphate <-> L-Aspartate 4-semialdehyde + proton + Nicotinamide adenine dinucleotide phosphate - reduced  (cytosol)
   Genes: 525325.3.peg.1204 or 525325.3.peg.440

6. homoserine kinase (HSK), EC 2.7.1.39
   ATP + L-homoserine -> ADP + proton + O-phosphonato-L-homoserine(2-)  (cytosol)
   Genes: 525325.3.peg.1203 or 525325.3.peg.1521

7. Threonine Synthase (THRS), EC 4.2.3.1
   Water + O-phosphonato-L-homoserine(2-) -> hydrogenphosphate + L-threonine  (cytosol)
   Genes: 525325.3.peg.1205

8. 3-Phospho-D-glycerateNAD+ 2-oxidoreductase (PGCDr)
   3-Phospho-D-glycerate + Nicotinamide adenine dinucleotide <-> 3-phosphonatooxypyruvate(3-) + proton + Nicotinamide adenine dinucleotide - reduced  (cytosol)
   Genes: 525325.3.peg.1116 or 525325.3.peg.493 or 525325.3.peg.580

9. Phosphoserine Transaminase (PSERT), EC 2.6.1.52
   3-phosphonatooxypyruvate(3-) + L-glutamate(1-) -> 2-Oxoglutarate + O-Phospho-L-serine  (cytosol)
   Genes: 525325.3.peg.494

10. Phosphoserine Phosphatase (L-Serine) (PSP_L), EC 3.1.3.3
   Water + O-Phospho-L-serine -> hydrogenphosphate + L-serine  (cytosol)

11. Glycine Hydroxymethyltransferase, Reversible (GHMT2r), EC 2.1.2.1
   L-serine + 5,6,7,8-Tetrahydrofolate <-> Glycine + Water + 5,10-Methylenetetrahydrofolate  (cytosol)
   Genes: 525325.3.peg.877

12. serine-pyruvate aminotransferase (SPTc), EC 2.6.1.51
   pyruvate + L-serine <-> L-alanine + 3-hydroxypyruvate  (cytosol)
   Genes: (525325.3.peg.1491 and 525325.3.peg.1492) or (525325.3.peg.1491 and 525325.3.peg.1492)

13. glycerate dehydrogenase (GLYD)
   proton + 3-hydroxypyruvate + Nicotinamide adenine dinucleotide - reduced <-> D-glycerate + Nicotinamide adenine dinucleotide  (cytosol)
   Genes: 525325.3.peg.1490

14. Glycerate dehydrogenase (NADP) (GLYDy)
   proton + 3-hydroxypyruvate + Nicotinamide adenine dinucleotide phosphate - reduced <-> D-glycerate + Nicotinamide adenine dinucleotide phosphate  (cytosol)
   Genes: 525325.3.peg.1490